Aminosugar metabolism in Bacteroides fragilis HMW 616
Subsystem of AGORA2 Bacteroides fragilis HMW 616, a genome-scale metabolic model of Bacteroides fragilis HMW 616, version 2.01. It holds 23 reactions and 84 genes.

reaction | equation | compartment | EC | gene rule | PMID
Hexosaminidase | N,N-diacetylchitobiose + H2O ⇌ 2 N-acetyl-D-glucosamine | cytosol | 3.2.1.52 | HMPREF1205_RS10300 or HMPREF1205_RS14675 or HMPREF1205_RS16535 or WP_005777124.1 or HMPREF1205_RS21580 or HMPREF1205_RS16555 or HMPREF1205_RS01410 or WP_005818656.1 or HMPREF1205_RS20225 or HMPREF1205_RS01415 or HMPREF1205_RS10265 or WP_005822837.1 or HMPREF1205_RS02215 or WP_005821145.1 or WP_005821137.1 or HMPREF1205_RS04990 or HMPREF1205_RS07125 or HMPREF1205_RS16525 or HMPREF1205_RS10315 or WP_005822184.1 | -
N-Acetylglucosamine 2-Epimerase | N-acetyl-D-glucosamine ⇌ N-acetyl-D-mannosamine | cytosol | 5.1.3.8 | HMPREF1205_RS16635 or WP_005776495.1 or HMPREF1205_RS21095 | -
N-acetylneuraminate synthase | N-acetyl-D-mannosamine + H2O + Phosphoenolpyruvate → N-acetylneuraminate + phosphate | cytosol | 2.5.1.56, 4.1.3.19 | (HMPREF1205_RS06685 or HMPREF1205_RS19925 or HMPREF1205_RS16140 or WP_005819650.1) or WP_005812398.1 | -
N-Acetylneuraminate lyase | N-acetylneuraminate → N-acetyl-D-mannosamine + Pyruvate | cytosol | 4.1.3.3 | (WP_005776494.1 or HMPREF1205_RS16640) or (WP_005776494.1 or HMPREF1205_RS16640) | -
N-Acetyl-D-Mannosamine Kinase | N-acetyl-D-mannosamine + ATP → N-acetyl-D-mannosamine 6-phosphate(2-) + ADP + H+ | cytosol | 2.7.1.60 | - | -
N-Acetylneuraminate 9-Phosphate Pyruvate-Lyase (Pyruvate-Phosphorylating) | N-acetyl-D-mannosamine 6-phosphate(2-) + H2O + Phosphoenolpyruvate → N-Acetylneuraminate 9-phosphate + phosphate | cytosol | 2.5.1.57 | WP_005812398.1 | -
N-acetylmannosamine 6-phosphate epimerase | N-acetyl-D-mannosamine 6-phosphate(2-) ⇌ N-acetyl-D-glucosamine 6-phosphate(2-) | cytosol | 5.1.3.9 | - | -
N-Acetylglucosamine-6-Phosphate Deacetylase | N-acetyl-D-glucosamine 6-phosphate(2-) + H2O → Acetate + D-Glucosamine 6-phosphate | cytosol | 3.5.1.25 | HMPREF1205_RS00470 or WP_005780176.1 or HMPREF1205_RS11835 or WP_005788533.1 | -
Glucosamine-6-Phosphate Deaminase | D-Glucosamine 6-phosphate + H2O → D-Fructose 6-phosphate + Ammonium | cytosol | 3.5.99.6 | HMPREF1205_RS20455 or HMPREF1205_RS00465 or WP_005775719.1 or WP_005780179.1 | -
Glutamine-Fructose-6-Phosphate Transaminase | D-Fructose 6-phosphate + L-glutamine → D-Glucosamine 6-phosphate + L-glutamate | cytosol | 2.6.1.16 | - | -
UDP-N-acetyl-D-glucosamine 2-epimerase (Hydrolysis) | H2O + UDP-N-acetyl-alpha-D-glucosamine(2-) ⇌ N-acetyl-D-mannosamine + H+ + UDP | cytosol | 3.2.1.183, 5.1.3.14, 5.1.3.7 | WP_005820780.1 or HMPREF1205_RS08150 or HMPREF1205_RS15830 or WP_005808563.1 or WP_032537330.1 or WP_005821579.1 or WP_005776693.1 or HMPREF1205_RS21265 or WP_005819653.1 or HMPREF1205_RS03955 or HMPREF1205_RS16135 or WP_005822433.1 or HMPREF1205_RS06720 or HMPREF1205_RS11465 | -
CMP Sialic Acid Synthase | N-acetylneuraminate + CTP → CMP-N-acetyl-beta-neuraminate(2-) + Diphosphate | cytosol | 2.7.7.43 | HMPREF1205_RS16125 or HMPREF1205_RS06660 or HMPREF1205_RS06075 or HMPREF1205_RS19945 or HMPREF1205_RS16550 | -
N-Acetyl-D-glucosamine amidohydrolase | N-acetyl-D-glucosamine + H2O → Acetate + D-Glucosamine | cytosol | - | HMPREF1205_RS20820 | -
Hexokinase (D-Glucosamine:ATP) | ATP + D-Glucosamine → ADP + D-Glucosamine 6-phosphate + H+ | cytosol | 2.7.1.1, 2.7.1.8 | - | -
CDPglucose 4,6-hydro-lyase | CDPglucose → CDP-4-dehydro-6-deoxy-D-glucose + H2O | cytosol | 4.2.1.45 | (HMPREF1205_RS16100 or HMPREF1205_RS21275 or HMPREF1205_RS12610) or (WP_005822113.1 or HMPREF1205_RS05470) | -
UDPglucosamine 4-epimerase | UDP-glucosamine ⇌ UDP-galactosamine | cytosol | - | WP_005820783.1 or WP_005778195.1 or HMPREF1205_RS16055 or HMPREF1205_RS19885 or HMPREF1205_RS12660 or HMPREF1205_RS18140 or WP_005808600.1 or WP_005780013.1 or HMPREF1205_RS06740 or HMPREF1205_RS12545 or HMPREF1205_RS10600 | -
UDP-N-Acetylglucosamine Diphosphorylase | N-Acetyl-D-glucosamine 1-phosphate + H+ + UTP → Diphosphate + UDP-N-acetyl-alpha-D-glucosamine(2-) | cytosol | 2.7.7.23 | 1073388.3.2111_5_4.peg | -
UDP-N-acetylglucosamine 2-epimerase | UDP-N-acetyl-alpha-D-glucosamine(2-) ⇌ UDP-N-acetyl-D-mannosamine | cytosol | 5.1.3.14 | HMPREF1205_RS06720 or HMPREF1205_RS11465 or HMPREF1205_RS16135 or WP_005822433.1 or HMPREF1205_RS03955 or WP_005776693.1 or WP_005821579.1 or HMPREF1205_RS21265 or WP_005819653.1 or WP_032537330.1 or WP_005808563.1 or WP_005820780.1 or HMPREF1205_RS08150 or HMPREF1205_RS15830 | -
beta-1,4-N-acetylmannosaminyltransferase | UDP-N-acetyl-D-mannosamine + Undecaprenyl diphospho N-acetyl-glucosamine ⇌ N-Acetyl-beta-D-mannosaminyl-1,4-N-acetyl-D- glucosaminyldiphosphoundecaprenol + H+ + UDP | cytosol | 2.4.1.187 | HMPREF1205_RS11590 | -
UDP-N-acetyl-D-mannosamine oxidoreductase | H2O + 2 NAD+ + UDP-N-acetyl-D-mannosamine → 3 H+ + 2 NADH + UDP-N-acetyl-D-mannosaminouronate | cytosol | 1.1.1.336 | WP_005781671.1 or HMPREF1205_RS03950 | -
UDP-N-Acetylglucosamine 4-Epimerase | UDP-N-acetyl-alpha-D-glucosamine(2-) ⇌ UDP-N-acetyl-D-galactosamine(2-) | cytosol | 5.1.3.7 | HMPREF1205_RS12660 or HMPREF1205_RS16055 or WP_005778195.1 or HMPREF1205_RS19885 or WP_005820783.1 or HMPREF1205_RS12545 or HMPREF1205_RS10600 or WP_005780013.1 or HMPREF1205_RS06740 or HMPREF1205_RS18140 or WP_005808600.1 | -
UDP-N-acetylglucosamine acyltransferase | (R)-3-Hydroxytetradecanoyl-[acyl-carrier protein] + UDP-N-acetyl-alpha-D-glucosamine(2-) ⇌ acyl carrier protein + UDP-3-O-(3-hydroxytetradecanoyl)-N-acetylglucosamine | cytosol | 2.3.1.129 | WP_005775629.1 or HMPREF1205_RS20825 or WP_005812302.1 or HMPREF1205_RS02980 | -
UDP-N-acetylglucosamine 1-carboxyvinyltransferase (EC 2.5.1.7) | Phosphoenolpyruvate + UDP-N-acetyl-alpha-D-glucosamine(2-) ⇌ phosphate + UDP-N-acetyl-3-O-(1-carboxyvinyl)-D-glucosamine | cytosol | 2.5.1.7 | HMPREF1205_RS07965 or WP_005808243.1 | -